Valine, leucine and isoleucine biosynthesis in Propionibacterium acnes ATCC 11828
Subsystem of Path2Models BMID000000142458, a genome-scale metabolic model of Propionibacterium acnes ATCC 11828. It holds 19 reactions and 6 genes.
The model assigns no subsystems; reactions are grouped by the KEGG pathway of their KEGG reaction, so a group may be only a fragment of its pathway. Arrows are two-way because the pipeline did not curate directions.

- H2O + citraconate(2-) <=> D-erythro-3-methylmalate(2-) in the intracellular. R03898 (EC 4.2.1.35), encoded by TIIST44_07715 or TIIST44_07720.
- NADH(2-) + CO(2) + 2-oxobutanoate <=> D-erythro-3-methylmalate(2-) + NAD(+) in the intracellular. (2R,3S)-3-methylmalate:NAD+ oxidoreductase (EC 1.1.1.85, 1.1.1.n5), encoded by TIIST44_07685.
- H(+) + NADH(2-) + (2S)-2-isopropyl-3-oxosuccinate(2-) <=> NAD(+) + (2R,3S)-3-isopropylmalate(2-) in the intracellular. 3-Isopropylmalate:NAD+ oxidoreductase (EC 1.1.1.85), encoded by TIIST44_07685.
- (2R,3S)-3-isopropylmalate(2-) <=> 2-isopropylmaleate(2-) + H2O in the intracellular. 3-Isopropylmalate hydro-lyase (EC 4.2.1.33), encoded by TIIST44_07715 or TIIST44_07720.
- (2S)-2-isopropylmalate(2-) <=> 2-isopropylmaleate(2-) + H2O in the intracellular. 2-Isopropylmalate hydro-lyase (EC 4.2.1.33), encoded by TIIST44_07715 or TIIST44_07720.
- H(+) + NADH(2-) + NH4(+) + 4-methyl-2-oxopentanoate <=> L-leucine zwitterion + H2O + NAD(+) in the intracellular. L-leucine:NAD+ oxidoreductase (deaminating) (EC 1.4.1.9), encoded by TIIST44_07690.
- 4-methyl-2-oxopentanoate + L-glutamate <=> L-leucine zwitterion + 2-oxoglutarate in the intracellular. L-Leucine:2-oxoglutarate aminotransferase (EC 2.6.1.42, 2.6.1.6, 2.6.1.67), encoded by TIIST44_07690.
- 3-methyl-2-oxobutanoate + L-glutamate <=> L-valine zwitterion + 2-oxoglutarate in the intracellular. L-Valine:2-oxoglutarate aminotransferase (EC 2.6.1.42, 2.6.1.6), encoded by TIIST44_07690.
- 2-oxoglutarate + L-isoleucine zwitterion <=> (S)-3-methyl-2-oxovalerate + L-glutamate in the intracellular. L-Isoleucine:2-oxoglutarate aminotransferase (EC 2.6.1.42, 2.6.1.67), encoded by TIIST44_07690.
- H2O + L-isoleucine zwitterion + NAD(+) <=> H(+) + NADH(2-) + NH4(+) + (S)-3-methyl-2-oxovalerate in the intracellular. L-Isoleucine:NAD+ oxidoreductase(deaminating) (EC 1.4.1.9), encoded by TIIST44_07690.
- H(+) + NADH(2-) + NH4(+) + 3-methyl-2-oxobutanoate <=> L-valine zwitterion + H2O + NAD(+) in the intracellular. L-Valine:NAD+ oxidoreductase(deaminating) (EC 1.4.1.23, 1.4.1.9), encoded by TIIST44_07690.
- 3-methyl-2-oxobutanoate + L-alanine zwitterion <=> L-valine zwitterion + pyruvate in the intracellular. L-Valine:pyruvate aminotransferase (EC 2.6.1.66), encoded by TIIST44_07690.
- H2O + acetyl-CoA(4-) + 3-methyl-2-oxobutanoate <=> H(+) + CoA + (2S)-2-isopropylmalate(2-) in the intracellular. acetyl-CoA:3-methyl-2-oxobutanoate C-acetyltransferase (thioester-hydrolysing, carboxymethyl-forming) (EC 2.3.3.13, 4.1.3.12), encoded by TIIST44_09945.
- (S)-2-hydroxy-2-ethyl-3-oxobutanoate <=> (R)-3-hydroxy-3-methyl-2-oxopentanoate in the intracellular. (S)-2-Aceto-2-hydroxybutanoate:NADP+ oxidoreductase (isomerizing) (EC 1.1.1.86, 5.4.99.3), encoded by TIIST44_07670.
- H(+) + (R)-3-hydroxy-3-methyl-2-oxopentanoate + NADPH <=> (2R,3R)-2,3-dihydroxy-3-methylpentanoate + NADP(+) in the intracellular. (R)-2,3-Dihydroxy-3-methylpentanoate:NADP+ oxidoreductase (isomerizing) (EC 1.1.1.86), encoded by TIIST44_07670.
- H(+) + 3-hydroxy-3-methyl-2-oxobutanoate + NADPH <=> NADP(+) + 2,3-dihydroxy-3-methylbutanoate in the intracellular. (R)-2,3-Dihydroxy-3-methylbutanoate:NADP+ oxidoreductase (isomerizing) (EC 1.1.1.86), encoded by TIIST44_07670.
- 3-hydroxy-3-methyl-2-oxobutanoate <=> 2-acetyllactate in the intracellular. 2-Acetolactate methylmutase (EC 1.1.1.86, 5.4.99.3), encoded by TIIST44_07670.
- H2O + citraconate(2-) <=> D-citramalate(2-) in the intracellular. (R)-2-Methylmalate hydro-lyase (EC 4.2.1.35), encoded by TIIST44_07715 or TIIST44_07720.
- H(+) + (2S)-2-isopropyl-3-oxosuccinate(2-) <=> CO(2) + 4-methyl-2-oxopentanoate in the intracellular. R01652 (EC 1.1.1.85), encoded by TIIST44_07685.

Genes: TIIST44_07690, TIIST44_07715, TIIST44_07720, TIIST44_07685, TIIST44_07670, TIIST44_09945